S52_minglc_871_04-11-2021 (andreas-wagner-uzh/community-assembly-2022): Carotenoid biosynthesis
Organism: an organism or community that the file does not name
3 reactions.
The model file names no subsystems; reactions are grouped by the subsystem or pathway that their identifiers have in BiGG, VMH, KEGG or MetaCyc, so a group may be only a fragment of its pathway.

1. violaxanthin:ascorbate oxidoreductase
   L-Ascorbate + Violaxanthin -> H2O + Dehydroascorbate + Antheraxanthin  (cytosol)

2. zeaxanthin,NADH:oxygen oxidoreductase
   NADH + O2 + H+ + Antheraxanthin -> H2O + NAD + Violaxanthin  (cytosol)

3. antheraxanthin:ascorbate oxidoreductase
   L-Ascorbate + Antheraxanthin -> H2O + Dehydroascorbate + Zeaxanthin  (cytosol)